Various types of N-glycan biosynthesis in Desulfohalobium retbaense (strain DSM 5692)
Subsystem of Path2Models BMID000000140649, a genome-scale metabolic model of Desulfohalobium retbaense (strain DSM 5692). It holds 1 reaction and 1 gene.
The model assigns no subsystems; reactions are grouped by the KEGG pathway of their KEGG reaction, so a group may be only a fragment of its pathway. Arrows are two-way because the pipeline did not curate directions.

1. R05976_c, EC 2.4.99.18
   Dolichyl diphosphate + MNXM9288 <=> Protein asparagine + MNXM9308  (intracellular)
   Genes: Dret_0285
   KEGG R05976